Glycerophospholipid metabolism in an organism or community that the file does not name
Subsystem of NL_bin_34_pep (JianfengLiu1/Biohydrogen_GEMs_iMeta), a genome-scale metabolic model of an organism or community that the file does not name. It holds 40 reactions and 8 genes.
The model file names no subsystems; reactions are grouped by the subsystem or pathway that their identifiers have in BiGG, VMH, KEGG or MetaCyc, so a group may be only a fragment of its pathway.

1. 2-acyl-glycerophospho-ethanolamine acyltransferase (n-C14:0)
   2-Acyl-sn-glycero-3-phosphoethanolamine (n-C14:0) + ATP + Tetradecanoate (n-C14:0) → AMP + Phosphatidylethanolamine (ditetradecanoyl, n-C14:0) + Diphosphate  (cytosol)
   Genes: NL_bin_34_GM000722 or NL_bin_34_GM001606

2. 2-acyl-glycerophospho-ethanolamine acyltransferase (n-C14:1)
   2-Acyl-sn-glycero-3-phosphoethanolamine (n-C14:1) + ATP + Tetradecenoate (n-C14:1) → AMP + Phosphatidylethanolamine (ditetradec-7-enoyl, n-C14:1) + Diphosphate  (cytosol)
   Genes: NL_bin_34_GM000722 or NL_bin_34_GM001606

3. 2-acyl-glycerophospho-ethanolamine acyltransferase (n-C16:0), EC 2.3.1.40
   2-Acyl-sn-glycero-3-phosphoethanolamine (n-C16:0) + ATP + Hexadecanoate (n-C16:0) → AMP + Phosphatidylethanolamine (dihexadecanoyl, n-C16:0) + Diphosphate  (cytosol)
   Genes: NL_bin_34_GM000722 or NL_bin_34_GM001606

4. 2-acyl-glycerophospho-ethanolamine acyltransferase (n-C18:0), EC 2.3.1.40
   2-Acyl-sn-glycero-3-phosphoethanolamine (n-C18:0) + ATP + Octadecanoate (n-C18:0) → AMP + Phosphatidylethanolamine (dioctadecanoyl, n-C18:0) + Diphosphate  (cytosol)
   Genes: NL_bin_34_GM000722 or NL_bin_34_GM001606

5. 2-acyl-glycerophospho-ethanolamine acyltransferase (n-C18:1)
   2-Acyl-sn-glycero-3-phosphoethanolamine (n-C18:1) + ATP + Octadecenoate (n-C18:1) → AMP + Phosphatidylethanolamine (dioctadec-11-enoyl, n-C18:1) + Diphosphate  (cytosol)
   Genes: NL_bin_34_GM000722 or NL_bin_34_GM001606

6. 2-acyl-glycerophospho-glycerol acyltransferase (n-C12:0)
   2-Acyl-sn-glycero-3-phosphoglycerol (n-C12:0) + ATP + Dodecanoate (n-C12:0) → AMP + Phosphatidylglycerol (didodecanoyl, n-C12:0) + Diphosphate  (cytosol)
   Genes: NL_bin_34_GM000722 or NL_bin_34_GM001606

7. 2-acyl-glycerophospho-glycerol acyltransferase (n-C14:0)
   2-Acyl-sn-glycero-3-phosphoglycerol (n-C14:0) + ATP + Tetradecanoate (n-C14:0) → AMP + Phosphatidylglycerol (ditetradecanoyl, n-C14:0) + Diphosphate  (cytosol)
   Genes: NL_bin_34_GM000722 or NL_bin_34_GM001606

8. 2-acyl-glycerophospho-glycerol acyltransferase (n-C14:1)
   2-Acyl-sn-glycero-3-phosphoglycerol (n-C14:1) + ATP + Tetradecenoate (n-C14:1) → AMP + Phosphatidylglycerol (ditetradec-7-enoyl, n-C14:1) + Diphosphate  (cytosol)
   Genes: NL_bin_34_GM000722 or NL_bin_34_GM001606

9. 2-acyl-glycerophospho-glycerol acyltransferase (n-C16:0)
   2-Acyl-sn-glycero-3-phosphoglycerol (n-C16:0) + ATP + Hexadecanoate (n-C16:0) → AMP + Phosphatidylglycerol (dihexadecanoyl, n-C16:0) + Diphosphate  (cytosol)
   Genes: NL_bin_34_GM000722 or NL_bin_34_GM001606

10. 2-acyl-glycerophospho-glycerol acyltransferase (n-C18:0)
   2-Acyl-sn-glycero-3-phosphoglycerol (n-C18:0) + ATP + Octadecanoate (n-C18:0) → AMP + Phosphatidylglycerol (dioctadecanoyl, n-C18:0) + Diphosphate  (cytosol)
   Genes: NL_bin_34_GM000722 or NL_bin_34_GM001606

11. 2-acyl-glycerophospho-glycerol acyltransferase (n-C18:1)
   2-Acyl-sn-glycero-3-phosphoglycerol (n-C18:1) + ATP + Octadecenoate (n-C18:1) → AMP + Phosphatidylglycerol (dioctadec-11-enoyl, n-C18:1) + Diphosphate  (cytosol)
   Genes: NL_bin_34_GM000722 or NL_bin_34_GM001606

12. Acyl-(acyl carrier protein):phosphate acyltransferase (C12:0)
   Dodecanoyl-ACP (n-C12:0ACP) + H+ + Phosphate → Acyl carrier protein + Dodecanoly-phosphate (n-C12:0)  (cytosol)
   Genes: NL_bin_34_GM001574

13. Acyl-phosphate:glycerol-3-phosphate acyltransferase (C12:0)
   Dodecanoly-phosphate (n-C12:0) + Glycerol 3-phosphate → 1-dodecanoyl-sn-glycerol 3-phosphate + H+ + Phosphate  (cytosol)

14. 1-tetradecanoyl-sn-glycerol 3-phosphate O-acyltransferase (n-C12:0), EC 2.3.1.51
   1-dodecanoyl-sn-glycerol 3-phosphate + Dodecanoyl-ACP (n-C12:0ACP) → Acyl carrier protein + 1,2-didodecanoyl-sn-glycerol 3-phosphate  (cytosol)

15. CDP-diacylglycerol synthetase (n-C12:0), EC 2.7.7.41
   CTP + H+ + 1,2-didodecanoyl-sn-glycerol 3-phosphate → CDP-1,2-didodecanoylglycerol + Diphosphate  (cytosol)
   Genes: NL_bin_34_GM001744 or NL_bin_34_GM002328

16. Phosphatidylserine syntase (n-C12:0), EC 2.7.8.8
   CDP-1,2-didodecanoylglycerol + L-Serine → CMP + H+ + Phosphatidylserine (didodecanoyl, n-C12:0)  (cytosol)

17. Phosphatidylserine decarboxylase (n-C12:0), EC 4.1.1.65
   H+ + Phosphatidylserine (didodecanoyl, n-C12:0) → CO2 + Phosphatidylethanolamine (didodecanoyl, n-C12:0)  (cytosol)
   Genes: NL_bin_34_GM001743

18. Acyl-(acyl carrier protein):phosphate acyltransferase (C16:1)
   H+ + Cis-hexadec-9-enoyl-[acyl-carrier protein] (n-C16:1) + Phosphate → Acyl carrier protein + Hexadecanoyl-phosphate (n-C16:1)  (cytosol)
   Genes: NL_bin_34_GM001574

19. Acylphosphatase (C16:1)
   H2O + Hexadecanoyl-phosphate (n-C16:1) → 2 H+ + Hexadecenoate (n-C16:1) + Phosphate  (cytosol)

20. 2-acyl-glycerophospho-ethanolamine acyltransferase (n-C16:1)
   2-Acyl-sn-glycero-3-phosphoethanolamine (n-C16:1) + ATP + Hexadecenoate (n-C16:1) → AMP + Phosphatidylethanolamine (dihexadec-9enoyl, n-C16:1) + Diphosphate  (cytosol)
   Genes: NL_bin_34_GM000722 or NL_bin_34_GM001606

21. 2-acyl-glycerophospho-glycerol acyltransferase (n-C16:1)
   2-Acyl-sn-glycero-3-phosphoglycerol (n-C16:1) + ATP + Hexadecenoate (n-C16:1) → AMP + Phosphatidylglycerol (dihexadec-9-enoyl, n-C16:1) + Diphosphate  (cytosol)
   Genes: NL_bin_34_GM000722 or NL_bin_34_GM001606

22. Diacylglycerol kinase (n-C16:0), EC 2.7.1.107
   1,2-Diacyl-sn-glycerol (dihexadecanoyl, n-C16:0) + ATP → ADP + H+ + 1,2-dihexadecanoyl-sn-glycerol 3-phosphate  (cytosol)
   Genes: NL_bin_34_GM001735

23. CDP-diacylglycerol synthetase (n-C16:0), EC 2.7.7.41
   CTP + H+ + 1,2-dihexadecanoyl-sn-glycerol 3-phosphate → CDP-1,2-dihexadecanoylglycerol + Diphosphate  (cytosol)
   Genes: NL_bin_34_GM001744 or NL_bin_34_GM002328

24. CDPPT160
   CDP-1,2-dihexadecanoylglycerol + Myo-Inositol → CMP + H+ + Phosphatidyl 1D myo inositol  (cytosol)

25. Glycerophosphodiester phosphodiesterase (Glycerophosphoethanolamine), EC 3.1.4.2, 3.1.4.46
   Sn-Glycero-3-phosphoethanolamine + H2O → Ethanolamine + Glycerol 3-phosphate + H+  (cytosol)

26. Glycerol 3 phosphate dehydrogenase  menaquinone 7
   Glycerol 3-phosphate + Menaquinone 7 → Dihydroxyacetone phosphate + Menaquinol 7  (cytosol)
   Genes: NL_bin_34_GM001538

27. Phospholipase A1 (phosphatidylethanolamine, n-C14:0) (periplasm)
   H2O + Phosphatidylethanolamine (ditetradecanoyl, n-C14:0) → 2-Acyl-sn-glycero-3-phosphoethanolamine (n-C14:0) + H+ + Tetradecanoate (n-C14:0)  (periplasm)

28. Phospholipase A1 (phosphatidylethanolamine, n-C14:1) (periplasm)
   H2O + Phosphatidylethanolamine (ditetradec-7-enoyl, n-C14:1) → 2-Acyl-sn-glycero-3-phosphoethanolamine (n-C14:1) + H+ + Tetradecenoate (n-C14:1)  (periplasm)

29. Phospholipase A1 (phosphatidylethanolamine, n-C16:1) (periplasm)
   H2O + Phosphatidylethanolamine (dihexadec-9enoyl, n-C16:1) → 2-Acyl-sn-glycero-3-phosphoethanolamine (n-C16:1) + H+ + Hexadecenoate (n-C16:1)  (periplasm)

30. Phospholipase A1 (phosphatidylethanolamine, n-C18:1) (periplasm)
   H2O + Phosphatidylethanolamine (dioctadec-11-enoyl, n-C18:1) → 2-Acyl-sn-glycero-3-phosphoethanolamine (n-C18:1) + H+ + Octadecenoate (n-C18:1)  (periplasm)

31. Phospholipase A1 (phosphatidylglycerol, n-C12:0) (periplasm)
   H2O + Phosphatidylglycerol (didodecanoyl, n-C12:0) → 2-Acyl-sn-glycero-3-phosphoglycerol (n-C12:0) + Dodecanoate (n-C12:0) + H+  (periplasm)

32. Phospholipase A1 (phosphatidylglycerol, n-C14:0) (periplasm)
   H2O + Phosphatidylglycerol (ditetradecanoyl, n-C14:0) → 2-Acyl-sn-glycero-3-phosphoglycerol (n-C14:0) + H+ + Tetradecanoate (n-C14:0)  (periplasm)

33. Phospholipase A1 (phosphatidylglycerol, n-C14:1) (periplasm)
   H2O + Phosphatidylglycerol (ditetradec-7-enoyl, n-C14:1) → 2-Acyl-sn-glycero-3-phosphoglycerol (n-C14:1) + H+ + Tetradecenoate (n-C14:1)  (periplasm)

34. Phospholipase A1 (phosphatidylglycerol, n-C16:0) (periplasm)
   H2O + Phosphatidylglycerol (dihexadecanoyl, n-C16:0) → 2-Acyl-sn-glycero-3-phosphoglycerol (n-C16:0) + H+ + Hexadecanoate (n-C16:0)  (periplasm)

35. Phospholipase A1 (phosphatidylglycerol, n-C16:1) (periplasm)
   H2O + Phosphatidylglycerol (dihexadec-9-enoyl, n-C16:1) → 2-Acyl-sn-glycero-3-phosphoglycerol (n-C16:1) + H+ + Hexadecenoate (n-C16:1)  (periplasm)

36. Phospholipase A1 (phosphatidylglycerol, n-C18:0) (periplasm)
   H2O + Phosphatidylglycerol (dioctadecanoyl, n-C18:0) → 2-Acyl-sn-glycero-3-phosphoglycerol (n-C18:0) + H+ + Octadecanoate (n-C18:0)  (periplasm)

37. Phospholipase A1 (phosphatidylglycerol, n-C18:1) (periplasm)
   H2O + Phosphatidylglycerol (dioctadec-11-enoyl, n-C18:1) → 2-Acyl-sn-glycero-3-phosphoglycerol (n-C18:1) + H+ + Octadecenoate (n-C18:1)  (periplasm)

38. Phospholipase A2 (phosphatidylethanolamine, n-C12:0) (periplasm)
   H2O + Phosphatidylethanolamine (didodecanoyl, n-C12:0) → 1-Acyl-sn-glycero-3-phosphoethanolamine (n-C12:0) + Dodecanoate (n-C12:0) + H+  (periplasm)

39. Lysophospholipase L1 (2-acylglycerophosphoethanolamine, n-C12:0) (periplasm)
   1-Acyl-sn-glycero-3-phosphoethanolamine (n-C12:0) + H2O → Dodecanoate (n-C12:0) + Sn-Glycero-3-phosphoethanolamine + H+  (periplasm)

40. Sulfite reductase
   5 H+ + 3 NADH + Sulfite → 3 H2O + Hydrogen sulfide + 3 NAD+  (cytosol)